One subsystem of output_orthofinder_from_IAI1 (PaulineGHG/aucomana), a genome-scale metabolic model of an organism or community that the file does not name: 7 reactions and 6 genes.

1. 2,3,4-saturated fatty acyl-CoA synthetase
   a 2,3,4-saturated fatty acid + CoA + ATP => AMP + a 2,3,4-saturated fatty acyl CoA + diphosphate  (cytosol)
   Genes: LF82_0615

2. putative acyl-CoA dehydrogenase
   a 2,3,4-saturated fatty acyl CoA + an oxidized electron-transfer flavoprotein + H+ => a (2E)-2-enoyl-CoA + a reduced electron-transfer flavoprotein  (cytosol)
   Genes: LF82_2880

3. enoyl-CoA hydratase-isomerase
   a (3Z)-alk-3-enoyl-CoA <=> a (2E)-2-enoyl-CoA  (cytosol)
   Genes: (LF82_0619) or (LF82_0614)

4. enoyl-CoA hydratase-isomerase
   a (2E)-2-enoyl-CoA + H2O => a 2,3,4-saturated (3S)-3-hydroxyacyl-CoA  (cytosol)
   Genes: (LF82_0619) or (LF82_0614)

5. putative 3-hydroxyacyl-CoA dehydrogenase
   a 2,3,4-saturated (3S)-3-hydroxyacyl-CoA + NAD+ => NADH + a 2,3,4-saturated 3-oxoacyl-CoA + H+  (cytosol)
   Genes: (LF82_0619) or (LF82_0614)

6. 3-ketoacyl-CoA thiolase (thiolase I)
   CoA + a 2,3,4-saturated 3-oxoacyl-CoA => a 2,3,4-saturated fatty acyl CoA + acetyl-CoA  (cytosol)
   Genes: (LF82_0613) or (LF82_0618)

7. fused 3-hydroxybutyryl-CoA epimerase and delta(3)-cis-delta(2)-trans-enoyl-CoA isomerase and enoyl-CoA hydratase; 3-hydroxyacyl-CoA dehydrogenase
   a 2,3,4-saturated (3R)-3-hydroxyacyl-CoA <=> a 2,3,4-saturated (3S)-3-hydroxyacyl-CoA  (cytosol)
   Genes: (LF82_0619) or (LF82_0614)

Genes: LF82_2880, LF82_0615, LF82_0619, LF82_0614, LF82_0613, LF82_0618

Subsystem: fatty acid beta-oxidation I